Nucleotide metabolism in Homo sapiens (part 1 of 2)
Subsystem of ecModel (SysBioChalmers/EnzymeConstrained_humanModels), a genome-scale metabolic model of Homo sapiens. It holds 422 reactions and 138 genes.

reaction | equation | compartment | EC | gene rule | PMID
HMR_3966No1: (No1) | ATP [mitochondria] + H2O [mitochondria] + 6.6934e-07 prot_Q9BY32 [extracellular] → AMP [mitochondria] + H+ [mitochondria] + PPi [mitochondria] | several | - | ITPA | -
HMR_3999No1: (No1) | ADP + H2O + 3.5935e-06 prot_P49961 → AMP + H+ + Pi | extracellular | - | ENTPD1 | -
HMR_4054No1: (No1) | ATP [cytosol] + thymidine [cytosol] + 9.8503e-07 prot_P04183 [extracellular] → ADP [cytosol] + dTMP [cytosol] + H+ [cytosol] | several | - | TK1 | -
HMR_4061No1: (No1) | H2O + UTP + 2.6864e-06 prot_P49961 → H+ + Pi + UDP | extracellular | - | ENTPD1 | -
arm_HMR_4083: (arm) | adenosine + ATP → pmet_HMR_4083 | mitochondria | - | ADK or DCK | -
HMR_4083No1: (No1) | 0.00055556 prot_P55263 [extracellular] + pmet_HMR_4083 [mitochondria] → ADP [mitochondria] + AMP [mitochondria] + H+ [mitochondria] | several | - | ADK | -
HMR_4083No2: (No2) | 0.00069444 prot_P27707 [extracellular] + pmet_HMR_4083 [mitochondria] → ADP [mitochondria] + AMP [mitochondria] + H+ [mitochondria] | several | - | DCK | -
arm_HMR_4136: (arm) | GTP + H2O → pmet_HMR_4136 | extracellular | - | ENTPD2 or DNM2 or DNM1L or ENTPD1 or EFL1 or EEF1A1 or GFM2 or EEF2 or GFM1 or CANT1 or TUFM or ENTPD5 or ENTPD4 or ENTPD6 or DNM3 | -
HMR_4136No1: (No1) | 0.03655 prot_Q9Y5L3 + pmet_HMR_4136 → GDP + H+ + Pi | extracellular | - | ENTPD2 | -
HMR_4136No2: (No2) | pmet_HMR_4136 + 0.00015873 prot_P50570 → GDP + H+ + Pi | extracellular | - | DNM2 | -
HMR_4136No3: (No3) | pmet_HMR_4136 + 0.00015873 prot_O00429 → GDP + H+ + Pi | extracellular | - | DNM1L | -
HMR_4136No4: (No4) | 3.4336e-06 prot_P49961 + pmet_HMR_4136 → GDP + H+ + Pi | extracellular | - | ENTPD1 | -
HMR_4136No5: (No5) | pmet_HMR_4136 + 0.00015873 prot_Q7Z2Z2 → GDP + H+ + Pi | extracellular | - | EFL1 | -
HMR_4136No6: (No6) | pmet_HMR_4136 + 0.00015873 prot_P68104 → GDP + H+ + Pi | extracellular | - | EEF1A1 | -
HMR_4136No7: (No7) | pmet_HMR_4136 + 0.00015873 prot_Q969S9 → GDP + H+ + Pi | extracellular | - | GFM2 | -
HMR_4136No8: (No8) | pmet_HMR_4136 + 0.00015873 prot_P13639 → GDP + H+ + Pi | extracellular | - | EEF2 | -
HMR_4136No9: (No9) | pmet_HMR_4136 + 0.00015873 prot_Q96RP9 → GDP + H+ + Pi | extracellular | - | GFM1 | -
HMR_4136No10: (No10) | 1.1671e-06 prot_Q8WVQ1 + pmet_HMR_4136 → GDP + H+ + Pi | extracellular | - | CANT1 | -
HMR_4136No11: (No11) | pmet_HMR_4136 + 0.00015873 prot_P49411 → GDP + H+ + Pi | extracellular | - | TUFM | -
HMR_4136No12: (No12) | 7.2527e-08 prot_O75356 + pmet_HMR_4136 → GDP + H+ + Pi | extracellular | - | ENTPD5 | -
HMR_4136No13: (No13) | 1.1671e-06 prot_Q9Y227 + pmet_HMR_4136 → GDP + H+ + Pi | extracellular | - | ENTPD4 | -
HMR_4136No14: (No14) | 1.1671e-06 prot_O75354 + pmet_HMR_4136 → GDP + H+ + Pi | extracellular | - | ENTPD6 | -
HMR_4136No15: (No15) | pmet_HMR_4136 + 0.00015873 prot_Q9UQ16 → GDP + H+ + Pi | extracellular | - | DNM3 | -
arm_HMR_4180: (arm) | ATP + cytidine → pmet_HMR_4180 | cytosol | - | UCK1 or UCK2 or UCKL1 | -
HMR_4180No1: (No1) | 8.6806e-05 prot_Q9HA47 [extracellular] + pmet_HMR_4180 [cytosol] → ADP [cytosol] + CMP [cytosol] + H+ [cytosol] | several | - | UCK1 | -
HMR_4180No2: (No2) | 8.6806e-05 prot_Q9BZX2 [extracellular] + pmet_HMR_4180 [cytosol] → ADP [cytosol] + CMP [cytosol] + H+ [cytosol] | several | - | UCK2 | -
HMR_4180No3: (No3) | 8.6806e-05 prot_Q9NWZ5 [extracellular] + pmet_HMR_4180 [cytosol] → ADP [cytosol] + CMP [cytosol] + H+ [cytosol] | several | - | UCKL1 | -
HMR_4185No1: (No1) | ATP [cytosol] + H+ [cytosol] + sulfate [cytosol] + 6.3131e-05 prot_O43252 [extracellular] → adenylyl sulfate [cytosol] + PPi [cytosol] | several | - | PAPSS1 | -
HMR_4186No1: (No1) | adenylyl sulfate [cytosol] + ATP [cytosol] + 6.3131e-05 prot_O43252 [extracellular] → ADP [cytosol] + H+ [cytosol] + PAPS [cytosol] | several | - | PAPSS1 | -
arm_HMR_4342: (arm) | H2O + IDP → pmet_HMR_4342 | extracellular | - | ENTPD2 or ENTPD1 or CANT1 or ENTPD5 or ENTPD4 or ENTPD6 | -
HMR_4342No1: (No1) | 0.017361 prot_Q9Y5L3 + pmet_HMR_4342 → H+ + IMP + Pi | extracellular | - | ENTPD2 | -
HMR_4342No2: (No2) | 3.4766e-06 prot_P49961 + pmet_HMR_4342 → H+ + IMP + Pi | extracellular | - | ENTPD1 | -
HMR_4342No3: (No3) | 1.1671e-06 prot_Q8WVQ1 + pmet_HMR_4342 → H+ + IMP + Pi | extracellular | - | CANT1 | -
HMR_4342No4: (No4) | 7.2527e-08 prot_O75356 + pmet_HMR_4342 → H+ + IMP + Pi | extracellular | - | ENTPD5 | -
HMR_4342No5: (No5) | 1.1671e-06 prot_Q9Y227 + pmet_HMR_4342 → H+ + IMP + Pi | extracellular | - | ENTPD4 | -
HMR_4342No6: (No6) | 1.1671e-06 prot_O75354 + pmet_HMR_4342 → H+ + IMP + Pi | extracellular | - | ENTPD6 | -
HMR_4483No1: (No1) | ATP [mitochondria] + thymidine [mitochondria] + 9.8503e-07 prot_O00142 [extracellular] → ADP [mitochondria] + dTMP [mitochondria] + H+ [mitochondria] | several | - | TK2 | -
HMR_4601No1: (No1) | ATP [mitochondria] + deoxyguanosine [mitochondria] + 9.2593e-05 prot_Q16854 [extracellular] → ADP [mitochondria] + dGMP [mitochondria] + H+ [mitochondria] | several | - | DGUOK | -
HMR_4806No1: (No1) | 10-formyl-THF [cytosol] + GAR [cytosol] + 3.7037e-05 prot_P22102 [extracellular] → H+ [cytosol] + N-formyl-GAR [cytosol] + THF [cytosol] | several | - | GART | -
arm_HMR_7713: (arm) | AMP + H2O → pmet_HMR_7713 | lysosome | - | NT5C2 or NT5C3A or NT5C or NT5E or NT5C3B or NT5M | -
HMR_7713No1: (No1) | 9.6117e-07 prot_P49902 [extracellular] + pmet_HMR_7713 [lysosome] → adenosine [lysosome] + Pi [lysosome] | several | - | NT5C2 | -
HMR_7713No2: (No2) | 9.6117e-07 prot_Q9H0P0 [extracellular] + pmet_HMR_7713 [lysosome] → adenosine [lysosome] + Pi [lysosome] | several | - | NT5C3A | -
HMR_7713No3: (No3) | 5.5556e-06 prot_Q8TCD5 [extracellular] + pmet_HMR_7713 [lysosome] → adenosine [lysosome] + Pi [lysosome] | several | - | NT5C | -
HMR_7713No4: (No4) | 9.6117e-07 prot_P21589 [extracellular] + pmet_HMR_7713 [lysosome] → adenosine [lysosome] + Pi [lysosome] | several | - | NT5E | -
HMR_7713No5: (No5) | 9.6117e-07 prot_Q969T7 [extracellular] + pmet_HMR_7713 [lysosome] → adenosine [lysosome] + Pi [lysosome] | several | - | NT5C3B | -
HMR_7713No6: (No6) | 5.5556e-06 prot_Q9NPB1 [extracellular] + pmet_HMR_7713 [lysosome] → adenosine [lysosome] + Pi [lysosome] | several | - | NT5M | -
arm_HMR_7716: (arm) | H2O + UMP → pmet_HMR_7716 | lysosome | - | NT5C2 or NT5C3A or NT5C or NT5E or NT5C3B or NT5M | -
HMR_7716No1: (No1) | 9.6117e-07 prot_P49902 [extracellular] + pmet_HMR_7716 [lysosome] → Pi [lysosome] + uridine [lysosome] | several | - | NT5C2 | -
HMR_7716No2: (No2) | 9.6117e-07 prot_Q9H0P0 [extracellular] + pmet_HMR_7716 [lysosome] → Pi [lysosome] + uridine [lysosome] | several | - | NT5C3A | -
HMR_7716No3: (No3) | 2.8607e-07 prot_Q8TCD5 [extracellular] + pmet_HMR_7716 [lysosome] → Pi [lysosome] + uridine [lysosome] | several | - | NT5C | -
HMR_7716No4: (No4) | 9.6117e-07 prot_P21589 [extracellular] + pmet_HMR_7716 [lysosome] → Pi [lysosome] + uridine [lysosome] | several | - | NT5E | -
HMR_7716No5: (No5) | 9.6117e-07 prot_Q969T7 [extracellular] + pmet_HMR_7716 [lysosome] → Pi [lysosome] + uridine [lysosome] | several | - | NT5C3B | -
HMR_7716No6: (No6) | 2.8607e-07 prot_Q9NPB1 [extracellular] + pmet_HMR_7716 [lysosome] → Pi [lysosome] + uridine [lysosome] | several | - | NT5M | -
arm_HMR_7721: (arm) | CMP + H2O → pmet_HMR_7721 | lysosome | - | NT5C2 or NT5C3A or NT5C or NT5E or NT5C3B or NT5M | -
HMR_7721No1: (No1) | 9.6117e-07 prot_P49902 [extracellular] + pmet_HMR_7721 [lysosome] → cytidine [lysosome] + Pi [lysosome] | several | - | NT5C2 | -
HMR_7721No2: (No2) | 9.6117e-07 prot_Q9H0P0 [extracellular] + pmet_HMR_7721 [lysosome] → cytidine [lysosome] + Pi [lysosome] | several | - | NT5C3A | -
HMR_7721No3: (No3) | 2.8607e-07 prot_Q8TCD5 [extracellular] + pmet_HMR_7721 [lysosome] → cytidine [lysosome] + Pi [lysosome] | several | - | NT5C | -
HMR_7721No4: (No4) | 9.6117e-07 prot_P21589 [extracellular] + pmet_HMR_7721 [lysosome] → cytidine [lysosome] + Pi [lysosome] | several | - | NT5E | -
HMR_7721No5: (No5) | 9.6117e-07 prot_Q969T7 [extracellular] + pmet_HMR_7721 [lysosome] → cytidine [lysosome] + Pi [lysosome] | several | - | NT5C3B | -
HMR_7721No6: (No6) | 2.8607e-07 prot_Q9NPB1 [extracellular] + pmet_HMR_7721 [lysosome] → cytidine [lysosome] + Pi [lysosome] | several | - | NT5M | -
arm_HMR_7725: (arm) | dTMP + H2O → pmet_HMR_7725 | lysosome | - | NT5C2 or NT5C3A or NT5C or NT5E or NT5C3B or NT5M | -
HMR_7725No1: (No1) | 9.6117e-07 prot_P49902 [extracellular] + pmet_HMR_7725 [lysosome] → Pi [lysosome] + thymidine [lysosome] | several | - | NT5C2 | -
HMR_7725No2: (No2) | 9.6117e-07 prot_Q9H0P0 [extracellular] + pmet_HMR_7725 [lysosome] → Pi [lysosome] + thymidine [lysosome] | several | - | NT5C3A | -
HMR_7725No3: (No3) | 4.5687e-05 prot_Q8TCD5 [extracellular] + pmet_HMR_7725 [lysosome] → Pi [lysosome] + thymidine [lysosome] | several | - | NT5C | -
HMR_7725No4: (No4) | 9.6117e-07 prot_P21589 [extracellular] + pmet_HMR_7725 [lysosome] → Pi [lysosome] + thymidine [lysosome] | several | - | NT5E | -
HMR_7725No5: (No5) | 9.6117e-07 prot_Q969T7 [extracellular] + pmet_HMR_7725 [lysosome] → Pi [lysosome] + thymidine [lysosome] | several | - | NT5C3B | -
HMR_7725No6: (No6) | 4.5687e-05 prot_Q9NPB1 [extracellular] + pmet_HMR_7725 [lysosome] → Pi [lysosome] + thymidine [lysosome] | several | - | NT5M | -
arm_HMR_7728: (arm) | GMP + H2O → pmet_HMR_7728 | lysosome | - | NT5C2 or NT5C3A or NT5C or NT5E or NT5C3B or NT5M | -
HMR_7728No1: (No1) | 9.6117e-07 prot_P49902 [extracellular] + pmet_HMR_7728 [lysosome] → guanosine [lysosome] + Pi [lysosome] | several | - | NT5C2 | -
HMR_7728No2: (No2) | 9.6117e-07 prot_Q9H0P0 [extracellular] + pmet_HMR_7728 [lysosome] → guanosine [lysosome] + Pi [lysosome] | several | - | NT5C3A | -
HMR_7728No3: (No3) | 2.8607e-07 prot_Q8TCD5 [extracellular] + pmet_HMR_7728 [lysosome] → guanosine [lysosome] + Pi [lysosome] | several | - | NT5C | -
HMR_7728No4: (No4) | 9.6117e-07 prot_P21589 [extracellular] + pmet_HMR_7728 [lysosome] → guanosine [lysosome] + Pi [lysosome] | several | - | NT5E | -
HMR_7728No5: (No5) | 9.6117e-07 prot_Q969T7 [extracellular] + pmet_HMR_7728 [lysosome] → guanosine [lysosome] + Pi [lysosome] | several | - | NT5C3B | -
HMR_7728No6: (No6) | 2.8607e-07 prot_Q9NPB1 [extracellular] + pmet_HMR_7728 [lysosome] → guanosine [lysosome] + Pi [lysosome] | several | - | NT5M | -
HMR_7801No1: (No1) | ADP [mitochondria] + GDP [mitochondria] + 2.3742e-06 prot_Q9UIJ7 [extracellular] → AMP [mitochondria] + GTP [mitochondria] | several | - | AK3 | -
HMR_7865No1: (No1) | 2 UDP [cytosol] + 1.4775e-06 prot_P30085 [extracellular] → UMP [cytosol] + UTP [cytosol] | several | - | CMPK1 | -
HMR_7863_REVNo1: (reversible) (No1) | CTP [cytosol] + UMP [cytosol] + 1.4775e-06 prot_P30085 [extracellular] → CDP [cytosol] + UDP [cytosol] | several | - | CMPK1 | -
HMR_3967No1: (No1) | CDP [cytosol] + GDP [cytosol] + 7.3099e-06 prot_P30085 [extracellular] → CMP [cytosol] + GTP [cytosol] | several | - | CMPK1 | -
HMR_4024No1: (No1) | ADP [cytosol] + CDP [cytosol] + 1.4775e-06 prot_P30085 [extracellular] → ATP [cytosol] + CMP [cytosol] | several | - | CMPK1 | -
arm_HMR_7162: (arm) | 0.18 ADP + 0.3 CDP + 0.34 GDP + 0.18 UDP → pmet_HMR_7162 | cytosol | - | (POLR3G or POLR3GL) and (PAPOLA or PAPOLG or TENT2) and (TUT7 or TUT4 or TUT1) and (ENSG00000181222 or ENSG00000284832) and (POLR3E or ENSG00000284282) and (POLR1H or ENSG00000206502 or ENSG00000224859 or ENSG00000233795 or ENSG00000235176 or ENSG00000235443 or ENSG00000236808 or ENSG00000236949) and POLR2J and POLR3B and POLR2B and POLR1A and POLR2E and POLRMT and POLR2F and POLR3H and POLR2C and POLR2I and MTPAP and POLR1B and POLR3F and POLR1E and POLR2D and POLR2K and POLR3A and POLR3K and POLR2H and POLR2G and POLR3D and POLR1C and POLR2L and POLR3C and ENSG00000186184 | -
HMR_7162No1: (No1) | 0.0015432 prot_O15318 [extracellular] + pmet_HMR_7162 [cytosol] → Pi [cytosol] + RNA [cytosol] | several | - | POLR3G | -
arm_HMR_7164: (arm) | H2O + RNA → pmet_HMR_7164 | cytosol | - | (RAD1 and RAD9A) or ENSG00000164053 or TREX2 or TREX1 | -
HMR_7164No1: (No1) | 0.0010643 prot_O60671 [extracellular] + 0.0010643 prot_Q99638 [extracellular] + pmet_HMR_7164 [cytosol] → 0.18 AMP [cytosol] + 0.3 CMP [cytosol] + 0.34 GMP [cytosol] + 0.18 UMP [cytosol] | several | - | RAD1 and RAD9A | -
HMR_7865_REVNo1: (reversible) (No1) | UMP [cytosol] + UTP [cytosol] + 1.4775e-06 prot_P30085 [extracellular] → 2 UDP [cytosol] | several | - | CMPK1 | -
HMR_7867_REVNo1: (reversible) (No1) | GTP [cytosol] + UMP [cytosol] + 1.4775e-06 prot_P30085 [extracellular] → GDP [cytosol] + UDP [cytosol] | several | - | CMPK1 | -
HMR_7869_REVNo1: (reversible) (No1) | dATP [cytosol] + UMP [cytosol] + 1.4775e-06 prot_P30085 [extracellular] → dADP [cytosol] + UDP [cytosol] | several | - | CMPK1 | -
HMR_7869No1: (No1) | dADP [cytosol] + UDP [cytosol] + 1.4775e-06 prot_P30085 [extracellular] → dATP [cytosol] + UMP [cytosol] | several | - | CMPK1 | -
arm_HMR_7160: (arm) | 0.3 dATP + 0.2 dCTP + 0.2 dGTP + 0.3 dTTP → pmet_HMR_7160 | cytosol | - | (POLE4 and POLE3) or (POLD1 and POLD3 and POLD2 and POLD4) or (POLA2 and POLA1) or (POLA2 and POLD1 and POLD3 and POLE2 and POLA1 and POLD2 and POLE4 and POLE3 and POLD4 and POLE) or REV3L or POLQ or POLB or POLI or RFC5 or TENT4A or POLK or POLM or MYBBP1A or POLG or POLL or POLH or POLG2 | -
HMR_7160No1: (No1) | pmet_HMR_7160 [cytosol] + 0.0067751 prot_Q9NR33 [extracellular] + 0.0067751 prot_Q9NRF9 [extracellular] → DNA [cytosol] + PPi [cytosol] | several | - | POLE4 and POLE3 | -
arm_HMR_7163: (arm) | DNA + H2O → pmet_HMR_7163 | cytosol | - | (RAD1 and RAD9A) or ENSG00000164053 or TREX2 or TREX1 | -
HMR_7163No1: (No1) | pmet_HMR_7163 [cytosol] + 0.0010643 prot_O60671 [extracellular] + 0.0010643 prot_Q99638 [extracellular] → 0.3 dAMP [cytosol] + 0.2 dCMP [cytosol] + 0.2 dGMP [cytosol] + 0.3 dTMP [cytosol] | several | - | RAD1 and RAD9A | -
HMR_4507No1: (No1) | dCMP [cytosol] + H2O [cytosol] + 2.8935e-07 prot_P32321 [extracellular] → dUMP [cytosol] + NH3 [cytosol] | several | - | DCTD | -
HMR_3968_REVNo1: (reversible) (No1) | ATP [cytosol] + dUMP [cytosol] + 5.787e-05 prot_P23919 [extracellular] → ADP [cytosol] + dUDP [cytosol] | several | - | DTYMK | -
HMR_3965No1: (No1) | dUDP [cytosol] + H2O [cytosol] + 4.2735e-06 prot_P33316 [extracellular] → dUMP [cytosol] + H+ [cytosol] + Pi [cytosol] | several | - | DUT | -
HMR_3968No1: (No1) | ADP [cytosol] + dUDP [cytosol] + 5.787e-05 prot_P23919 [extracellular] → ATP [cytosol] + dUMP [cytosol] | several | - | DTYMK | -
HMR_8450_REVNo1: (reversible) (No1) | dCMP [cytosol] + dGTP [cytosol] + 3.8052e-06 prot_P30085 [extracellular] → dCDP [cytosol] + dGDP [cytosol] | several | - | CMPK1 | -
HMR_4516No1: (No1) | dCDP [cytosol] + H2O [cytosol] + 2.9869e-05 prot_Q9H773 [extracellular] → dCMP [cytosol] + H+ [cytosol] + Pi [cytosol] | several | - | DCTPP1 | -
HMR_8452_REVNo1: (reversible) (No1) | dCMP [cytosol] + dCTP [cytosol] + 3.8052e-06 prot_P30085 [extracellular] → 2 dCDP [cytosol] | several | - | CMPK1 | -
HMR_7871No1: (No1) | dCDP [cytosol] + UDP [cytosol] + 1.4775e-06 prot_P30085 [extracellular] → dCTP [cytosol] + UMP [cytosol] | several | - | CMPK1 | -
HMR_7871_REVNo1: (reversible) (No1) | dCTP [cytosol] + UMP [cytosol] + 1.4775e-06 prot_P30085 [extracellular] → dCDP [cytosol] + UDP [cytosol] | several | - | CMPK1 | -
HMR_8450No1: (No1) | dCDP [cytosol] + dGDP [cytosol] + 1.4775e-06 prot_P30085 [extracellular] → dCMP [cytosol] + dGTP [cytosol] | several | - | CMPK1 | -
HMR_8454_REVNo1: (reversible) (No1) | dATP [cytosol] + dCMP [cytosol] + 3.8052e-06 prot_P30085 [extracellular] → dADP [cytosol] + dCDP [cytosol] | several | - | CMPK1 | -
HMR_8454No1: (No1) | dADP [cytosol] + dCDP [cytosol] + 1.4775e-06 prot_P30085 [extracellular] → dATP [cytosol] + dCMP [cytosol] | several | - | CMPK1 | -
HMR_8469_REVNo1: (reversible) (No1) | CMP [cytosol] + dATP [cytosol] + 2.1368e-06 prot_P30085 [extracellular] → CDP [cytosol] + dADP [cytosol] | several | - | CMPK1 | -
HMR_7863No1: (No1) | CDP [cytosol] + UDP [cytosol] + 1.4775e-06 prot_P30085 [extracellular] → CTP [cytosol] + UMP [cytosol] | several | - | CMPK1 | -
arm_HMR_7161: (arm) | 0.18 ATP + 0.3 CTP + 0.34 GTP + 0.18 UTP → pmet_HMR_7161 | cytosol | - | (POLR3G or POLR3GL) and (PAPOLA or PAPOLG or TENT2) and (TUT7 or TUT4 or TUT1) and (ENSG00000181222 or ENSG00000284832) and (POLR3E or ENSG00000284282) and (POLR1H or ENSG00000206502 or ENSG00000224859 or ENSG00000233795 or ENSG00000235176 or ENSG00000235443 or ENSG00000236808 or ENSG00000236949) and POLR2J and POLR3B and POLR2B and POLR1A and POLR2E and POLRMT and POLR2F and POLR3H and POLR2C and POLR2I and MTPAP and POLR1B and POLR3F and POLR1E and POLR2D and POLR2K and POLR3A and POLR3K and POLR2H and POLR2G and POLR3D and POLR1C and POLR2L and POLR3C and ENSG00000186184 | -
HMR_7161No1: (No1) | pmet_HMR_7161 [cytosol] + 9.2764e-07 prot_O15318 [extracellular] → PPi [cytosol] + RNA [cytosol] | several | - | POLR3G | -
HMR_7161No2: (No2) | pmet_HMR_7161 [cytosol] + 0.00051546 prot_P51003 [extracellular] + 0.00051546 prot_Q9BT43 [extracellular] → PPi [cytosol] + RNA [cytosol] | several | - | POLR3GL and PAPOLA | -
HMR_7161No3: (No3) | pmet_HMR_7161 [cytosol] + 0.00051546 prot_Q9BWT3 [extracellular] → PPi [cytosol] + RNA [cytosol] | several | - | PAPOLG | -
HMR_7161No4: (No4) | pmet_HMR_7161 [cytosol] + 0.00051546 prot_Q5VYS8 [extracellular] + 0.00051546 prot_Q6PIY7 [extracellular] → PPi [cytosol] + RNA [cytosol] | several | - | TENT2 and TUT7 | -
HMR_7161No5: (No5) | pmet_HMR_7161 [cytosol] + 0.091174 prot_Q5TAX3 [extracellular] → PPi [cytosol] + RNA [cytosol] | several | - | TUT4 | -
HMR_7161No6: (No6) | pmet_HMR_7161 [cytosol] + 9.2764e-07 prot_P24928 [extracellular] + 9.2764e-07 prot_Q9H6E5 [extracellular] → PPi [cytosol] + RNA [cytosol] | several | - | TUT1 and ENSG00000181222 | -
HMR_7161No7: (No7) | pmet_HMR_7161 [cytosol] + 9.2764e-07 prot_Q9NVU0 [extracellular] → PPi [cytosol] + RNA [cytosol] | several | - | POLR3E | -
HMR_7161No8: (No8) | pmet_HMR_7161 [cytosol] + 9.2764e-07 prot_Q9P1U0 [extracellular] → PPi [cytosol] + RNA [cytosol] | several | - | POLR1H | -
HMR_7161No9: (No9) | 9.2764e-07 prot_Q9Y535 [extracellular] + pmet_HMR_7161 [cytosol] + 9.2764e-07 prot_O00411 [extracellular] + 9.2764e-07 prot_O14802 [extracellular] + 9.2764e-07 prot_O15160 [extracellular] + 9.2764e-07 prot_O15514 [extracellular] + 9.2764e-07 prot_O95602 [extracellular] + 9.2764e-07 prot_P05423 [extracellular] + 9.2764e-07 prot_P19387 [extracellular] + 9.2764e-07 prot_P19388 [extracellular] + 9.2764e-07 prot_P30876 [extracellular] + 9.2764e-07 prot_P36954 [extracellular] + 9.2764e-07 prot_P52434 [extracellular] + 9.2764e-07 prot_P52435 [extracellular] + 9.2764e-07 prot_P53803 [extracellular] + 9.2764e-07 prot_P61218 [extracellular] + 9.2764e-07 prot_P62487 [extracellular] + 9.2764e-07 prot_P62875 [extracellular] + 9.2764e-07 prot_Q9BUI4 [extracellular] + 9.2764e-07 prot_Q9GZS1 [extracellular] + 9.2764e-07 prot_Q9H1D9 [extracellular] + 9.2764e-07 prot_Q9H9Y6 [extracellular] + 9.2764e-07 prot_Q9NVV4 [extracellular] + 9.2764e-07 prot_Q9NW08 [extracellular] + 9.2764e-07 prot_Q9Y2Y1 [extracellular] → PPi [cytosol] + RNA [cytosol] | several | - | - | -
HMR_8463_REVNo1: (reversible) (No1) | CTP [cytosol] + dCMP [cytosol] + 3.8052e-06 prot_P30085 [extracellular] → CDP [cytosol] + dCDP [cytosol] | several | - | CMPK1 | -
HMR_8448No1: (No1) | CDP [cytosol] + dGDP [cytosol] + 1.4775e-06 prot_P30085 [extracellular] → CMP [cytosol] + dGTP [cytosol] | several | - | CMPK1 | -
HMR_7873_REVNo1: (reversible) (No1) | dGTP [cytosol] + UMP [cytosol] + 1.4775e-06 prot_P30085 [extracellular] → dGDP [cytosol] + UDP [cytosol] | several | - | CMPK1 | -
HMR_7873No1: (No1) | dGDP [cytosol] + UDP [cytosol] + 1.4775e-06 prot_P30085 [extracellular] → dGTP [cytosol] + UMP [cytosol] | several | - | CMPK1 | -
HMR_8448_REVNo1: (reversible) (No1) | CMP [cytosol] + dGTP [cytosol] + 2.1368e-06 prot_P30085 [extracellular] → CDP [cytosol] + dGDP [cytosol] | several | - | CMPK1 | -
HMR_8463No1: (No1) | CDP [cytosol] + dCDP [cytosol] + 1.4775e-06 prot_P30085 [extracellular] → CTP [cytosol] + dCMP [cytosol] | several | - | CMPK1 | -
HMR_8465_REVNo1: (reversible) (No1) | CMP [cytosol] + CTP [cytosol] + 2.1368e-06 prot_P30085 [extracellular] → 2 CDP [cytosol] | several | - | CMPK1 | -
HMR_8465No1: (No1) | 2 CDP [cytosol] + 1.4775e-06 prot_P30085 [extracellular] → CMP [cytosol] + CTP [cytosol] | several | - | CMPK1 | -
HMR_8467No1: (No1) | CDP [cytosol] + UDP [cytosol] + 1.4775e-06 prot_P30085 [extracellular] → CMP [cytosol] + UTP [cytosol] | several | - | CMPK1 | -
HMR_8456_REVNo1: (reversible) (No1) | dCMP [cytosol] + UTP [cytosol] + 3.8052e-06 prot_P30085 [extracellular] → dCDP [cytosol] + UDP [cytosol] | several | - | CMPK1 | -
HMR_8452No1: (No1) | 2 dCDP [cytosol] + 1.4775e-06 prot_P30085 [extracellular] → dCMP [cytosol] + dCTP [cytosol] | several | - | CMPK1 | -
HMR_8471_REVNo1: (reversible) (No1) | CMP [cytosol] + dCTP [cytosol] + 2.1368e-06 prot_P30085 [extracellular] → CDP [cytosol] + dCDP [cytosol] | several | - | CMPK1 | -
HMR_8469No1: (No1) | CDP [cytosol] + dADP [cytosol] + 1.4775e-06 prot_P30085 [extracellular] → CMP [cytosol] + dATP [cytosol] | several | - | CMPK1 | -
HMR_8471No1: (No1) | CDP [cytosol] + dCDP [cytosol] + 1.4775e-06 prot_P30085 [extracellular] → CMP [cytosol] + dCTP [cytosol] | several | - | CMPK1 | -
HMR_8456No1: (No1) | dCDP [cytosol] + UDP [cytosol] + 1.4775e-06 prot_P30085 [extracellular] → dCMP [cytosol] + UTP [cytosol] | several | - | CMPK1 | -
HMR_8467_REVNo1: (reversible) (No1) | CMP [cytosol] + UTP [cytosol] + 2.1368e-06 prot_P30085 [extracellular] → CDP [cytosol] + UDP [cytosol] | several | - | CMPK1 | -
HMR_7163No2: (No2) | pmet_HMR_7163 [cytosol] + 0.0010643 prot_Q8WXE1 [extracellular] → 0.3 dAMP [cytosol] + 0.2 dCMP [cytosol] + 0.2 dGMP [cytosol] + 0.3 dTMP [cytosol] | several | - | ENSG00000164053 | -
HMR_7163No3: (No3) | pmet_HMR_7163 [cytosol] + 0.0010643 prot_Q9BQ50 [extracellular] → 0.3 dAMP [cytosol] + 0.2 dCMP [cytosol] + 0.2 dGMP [cytosol] + 0.3 dTMP [cytosol] | several | - | TREX2 | -
HMR_7163No4: (No4) | pmet_HMR_7163 [cytosol] + 0.0010643 prot_Q9NSU2 [extracellular] → 0.3 dAMP [cytosol] + 0.2 dCMP [cytosol] + 0.2 dGMP [cytosol] + 0.3 dTMP [cytosol] | several | - | TREX1 | -
HMR_7160No2: (No2) | pmet_HMR_7160 [cytosol] + 0.0067751 prot_P28340 [extracellular] + 0.0067751 prot_P49005 [extracellular] + 0.0067751 prot_Q15054 [extracellular] + 0.0067751 prot_Q9HCU8 [extracellular] → DNA [cytosol] + PPi [cytosol] | several | - | POLD1 and POLD3 and POLD2 and POLD4 | -
HMR_7160No3: (No3) | pmet_HMR_7160 [cytosol] + 0.0067751 prot_P09884 [extracellular] + 0.0067751 prot_Q14181 [extracellular] → DNA [cytosol] + PPi [cytosol] | several | - | POLA2 and POLA1 | -
HMR_7160No4: (No4) | pmet_HMR_7160 [cytosol] + 0.0067751 prot_Q9NR33 [extracellular] + 0.0067751 prot_Q9NRF9 [extracellular] + 0.0067751 prot_P28340 [extracellular] + 0.0067751 prot_P49005 [extracellular] + 0.0067751 prot_Q15054 [extracellular] + 0.0067751 prot_Q9HCU8 [extracellular] + 0.0067751 prot_P09884 [extracellular] + 0.0067751 prot_Q14181 [extracellular] + 0.0067751 prot_P56282 [extracellular] + 0.0067751 prot_Q07864 [extracellular] → DNA [cytosol] + PPi [cytosol] | several | - | POLA2 and POLD1 and POLD3 and POLE2 and POLA1 and POLD2 and POLE4 and POLE3 and POLD4 and POLE | -
HMR_7160No5: (No5) | pmet_HMR_7160 [cytosol] + 0.0067751 prot_O60673 [extracellular] → DNA [cytosol] + PPi [cytosol] | several | - | REV3L | -
HMR_7160No6: (No6) | pmet_HMR_7160 [cytosol] + 0.0067751 prot_O75417 [extracellular] → DNA [cytosol] + PPi [cytosol] | several | - | POLQ | -
HMR_7160No7: (No7) | pmet_HMR_7160 [cytosol] + 0.0067751 prot_P06746 [extracellular] → DNA [cytosol] + PPi [cytosol] | several | - | POLB | -
HMR_7160No8: (No8) | pmet_HMR_7160 [cytosol] + 0.0067751 prot_Q9UNA4 [extracellular] → DNA [cytosol] + PPi [cytosol] | several | - | POLI | -
HMR_7160No9: (No9) | pmet_HMR_7160 [cytosol] + 0.0067751 prot_P40937 [extracellular] → DNA [cytosol] + PPi [cytosol] | several | - | RFC5 | -
HMR_7160No10: (No10) | pmet_HMR_7160 [cytosol] + 0.0015432 prot_Q5XG87 [extracellular] → DNA [cytosol] + PPi [cytosol] | several | - | TENT4A | -
HMR_7160No11: (No11) | pmet_HMR_7160 [cytosol] + 0.0067751 prot_Q9UBT6 [extracellular] → DNA [cytosol] + PPi [cytosol] | several | - | POLK | -
HMR_7160No12: (No12) | pmet_HMR_7160 [cytosol] + 0.0067751 prot_Q9NP87 [extracellular] → DNA [cytosol] + PPi [cytosol] | several | - | POLM | -
HMR_7160No13: (No13) | pmet_HMR_7160 [cytosol] + 0.0067751 prot_Q9BQG0 [extracellular] → DNA [cytosol] + PPi [cytosol] | several | - | MYBBP1A | -
HMR_7160No14: (No14) | pmet_HMR_7160 [cytosol] + 0.0067751 prot_P54098 [extracellular] → DNA [cytosol] + PPi [cytosol] | several | - | POLG | -
HMR_7160No15: (No15) | pmet_HMR_7160 [cytosol] + 0.0067751 prot_Q9UGP5 [extracellular] → DNA [cytosol] + PPi [cytosol] | several | - | POLL | -
HMR_7160No16: (No16) | pmet_HMR_7160 [cytosol] + 0.0067751 prot_Q9Y253 [extracellular] → DNA [cytosol] + PPi [cytosol] | several | - | POLH | -
HMR_7160No17: (No17) | pmet_HMR_7160 [cytosol] + 0.0067751 prot_Q9UHN1 [extracellular] → DNA [cytosol] + PPi [cytosol] | several | - | POLG2 | -
HMR_7164No2: (No2) | 0.0010643 prot_Q8WXE1 [extracellular] + pmet_HMR_7164 [cytosol] → 0.18 AMP [cytosol] + 0.3 CMP [cytosol] + 0.34 GMP [cytosol] + 0.18 UMP [cytosol] | several | - | ENSG00000164053 | -
HMR_7164No3: (No3) | 0.0010643 prot_Q9BQ50 [extracellular] + pmet_HMR_7164 [cytosol] → 0.18 AMP [cytosol] + 0.3 CMP [cytosol] + 0.34 GMP [cytosol] + 0.18 UMP [cytosol] | several | - | TREX2 | -
HMR_7164No4: (No4) | 0.0010643 prot_Q9NSU2 [extracellular] + pmet_HMR_7164 [cytosol] → 0.18 AMP [cytosol] + 0.3 CMP [cytosol] + 0.34 GMP [cytosol] + 0.18 UMP [cytosol] | several | - | TREX1 | -
HMR_7162No2: (No2) | 0.0015432 prot_P51003 [extracellular] + 0.0015432 prot_Q9BT43 [extracellular] + pmet_HMR_7162 [cytosol] → Pi [cytosol] + RNA [cytosol] | several | - | POLR3GL and PAPOLA | -
HMR_7162No3: (No3) | 0.0015432 prot_Q9BWT3 [extracellular] + pmet_HMR_7162 [cytosol] → Pi [cytosol] + RNA [cytosol] | several | - | PAPOLG | -
HMR_7162No4: (No4) | 0.0015432 prot_Q5VYS8 [extracellular] + 0.0015432 prot_Q6PIY7 [extracellular] + pmet_HMR_7162 [cytosol] → Pi [cytosol] + RNA [cytosol] | several | - | TENT2 and TUT7 | -
HMR_7162No5: (No5) | 0.30391 prot_Q5TAX3 [extracellular] + pmet_HMR_7162 [cytosol] → Pi [cytosol] + RNA [cytosol] | several | - | TUT4 | -
HMR_7162No6: (No6) | 0.0015432 prot_P24928 [extracellular] + 0.0015432 prot_Q9H6E5 [extracellular] + pmet_HMR_7162 [cytosol] → Pi [cytosol] + RNA [cytosol] | several | - | TUT1 and ENSG00000181222 | -
HMR_7162No7: (No7) | 0.0015432 prot_Q9NVU0 [extracellular] + pmet_HMR_7162 [cytosol] → Pi [cytosol] + RNA [cytosol] | several | - | POLR3E | -
HMR_7162No8: (No8) | 0.0015432 prot_Q9P1U0 [extracellular] + pmet_HMR_7162 [cytosol] → Pi [cytosol] + RNA [cytosol] | several | - | POLR1H | -
HMR_7162No9: (No9) | 0.0015432 prot_Q9Y535 [extracellular] + 0.0015432 prot_O00411 [extracellular] + 0.0015432 prot_O14802 [extracellular] + 0.0015432 prot_O15160 [extracellular] + 0.0015432 prot_O15514 [extracellular] + 0.0015432 prot_O95602 [extracellular] + 0.0015432 prot_P05423 [extracellular] + 0.0015432 prot_P19387 [extracellular] + 0.0015432 prot_P19388 [extracellular] + 0.0015432 prot_P30876 [extracellular] + 0.0015432 prot_P36954 [extracellular] + 0.0015432 prot_P52434 [extracellular] + 0.0015432 prot_P52435 [extracellular] + 0.0015432 prot_P53803 [extracellular] + 0.0015432 prot_P61218 [extracellular] + 0.0015432 prot_P62487 [extracellular] + 0.0015432 prot_P62875 [extracellular] + 0.0015432 prot_Q9BUI4 [extracellular] + 0.0015432 prot_Q9GZS1 [extracellular] + 0.0015432 prot_Q9H1D9 [extracellular] + 0.0015432 prot_Q9H9Y6 [extracellular] + 0.0015432 prot_Q9NVV4 [extracellular] + 0.0015432 prot_Q9NW08 [extracellular] + 0.0015432 prot_Q9Y2Y1 [extracellular] + pmet_HMR_7162 [cytosol] → Pi [cytosol] + RNA [cytosol] | several | - | - | -
HMR_7866No1: (No1) | 2 UDP [nucleus] + 1.4775e-06 prot_P30085 [extracellular] → UMP [nucleus] + UTP [nucleus] | several | - | CMPK1 | -
HMR_7864_REVNo1: (reversible) (No1) | CTP [nucleus] + UMP [nucleus] + 1.4775e-06 prot_P30085 [extracellular] → CDP [nucleus] + UDP [nucleus] | several | - | CMPK1 | -
HMR_7864No1: (No1) | CDP [nucleus] + UDP [nucleus] + 1.4775e-06 prot_P30085 [extracellular] → CTP [nucleus] + UMP [nucleus] | several | - | CMPK1 | -
arm_HMR_7885: (arm) | ADP + CTP → pmet_HMR_7885 | nucleus | - | NME1-NME2 or NME1 or NME2 | -
HMR_7885No1: (No1) | 1.213e-06 prot_P15531 [extracellular] + pmet_HMR_7885 [nucleus] → ATP [nucleus] + CDP [nucleus] | several | - | NME1 | -
HMR_8449No1: (No1) | CDP [nucleus] + dGDP [nucleus] + 1.4775e-06 prot_P30085 [extracellular] → CMP [nucleus] + dGTP [nucleus] | several | - | CMPK1 | -
arm_HMR_7888: (arm) | ADP + dGTP → pmet_HMR_7888 | nucleus | - | NME1-NME2 or NME1 or NME2 | -
HMR_7888No1: (No1) | 1.9841e-07 prot_P15531 [extracellular] + pmet_HMR_7888 [nucleus] → ATP [nucleus] + dGDP [nucleus] | several | - | NME1 | -
HMR_7874No1: (No1) | dGDP [nucleus] + UDP [nucleus] + 1.4775e-06 prot_P30085 [extracellular] → dGTP [nucleus] + UMP [nucleus] | several | - | CMPK1 | -
HMR_7874_REVNo1: (reversible) (No1) | dGTP [nucleus] + UMP [nucleus] + 1.4775e-06 prot_P30085 [extracellular] → dGDP [nucleus] + UDP [nucleus] | several | - | CMPK1 | -
HMR_8451No1: (No1) | dCDP [nucleus] + dGDP [nucleus] + 1.4775e-06 prot_P30085 [extracellular] → dCMP [nucleus] + dGTP [nucleus] | several | - | CMPK1 | -
HMR_8478No1: (No1) | ADP [nucleus] + dCMP [nucleus] + H+ [nucleus] + 8.5208e-05 prot_P27707 [extracellular] → ATP [nucleus] + deoxycytidine [nucleus] | several | - | DCK | -
HMR_8478_REVNo1: (reversible) (No1) | ATP [nucleus] + deoxycytidine [nucleus] + 0.00069444 prot_P27707 [extracellular] → ADP [nucleus] + dCMP [nucleus] + H+ [nucleus] | several | - | DCK | -
HMR_8479No1: (No1) | dCMP [nucleus] + H+ [nucleus] + UDP [nucleus] + 8.5208e-05 prot_P27707 [extracellular] → deoxycytidine [nucleus] + UTP [nucleus] | several | - | DCK | -
HMR_8479_REVNo1: (reversible) (No1) | deoxycytidine [nucleus] + UTP [nucleus] + 0.0015518 prot_P27707 [extracellular] → dCMP [nucleus] + H+ [nucleus] + UDP [nucleus] | several | - | DCK | -
HMR_8451_REVNo1: (reversible) (No1) | dCMP [nucleus] + dGTP [nucleus] + 3.8052e-06 prot_P30085 [extracellular] → dCDP [nucleus] + dGDP [nucleus] | several | - | CMPK1 | -
HMR_7872No1: (No1) | dCDP [nucleus] + UDP [nucleus] + 1.4775e-06 prot_P30085 [extracellular] → dCTP [nucleus] + UMP [nucleus] | several | - | CMPK1 | -
arm_HMR_7891: (arm) | ADP + dCTP → pmet_HMR_7891 | nucleus | - | NME1-NME2 or NME1 or NME2 | -
HMR_7891No1: (No1) | 1.9841e-07 prot_P15531 [extracellular] + pmet_HMR_7891 [nucleus] → ATP [nucleus] + dCDP [nucleus] | several | - | NME1 | -
HMR_8453No1: (No1) | 2 dCDP [nucleus] + 1.4775e-06 prot_P30085 [extracellular] → dCMP [nucleus] + dCTP [nucleus] | several | - | CMPK1 | -
HMR_8453_REVNo1: (reversible) (No1) | dCMP [nucleus] + dCTP [nucleus] + 3.8052e-06 prot_P30085 [extracellular] → 2 dCDP [nucleus] | several | - | CMPK1 | -
HMR_8455No1: (No1) | dADP [nucleus] + dCDP [nucleus] + 1.4775e-06 prot_P30085 [extracellular] → dATP [nucleus] + dCMP [nucleus] | several | - | CMPK1 | -
arm_HMR_7892: (arm) | ADP + dATP → pmet_HMR_7892 | nucleus | - | NME1-NME2 or NME1 or NME2 | -
HMR_7892No1: (No1) | 1.9841e-07 prot_P15531 [extracellular] + pmet_HMR_7892 [nucleus] → ATP [nucleus] + dADP [nucleus] | several | - | NME1 | -
HMR_7870No1: (No1) | dADP [nucleus] + UDP [nucleus] + 1.4775e-06 prot_P30085 [extracellular] → dATP [nucleus] + UMP [nucleus] | several | - | CMPK1 | -
HMR_7870_REVNo1: (reversible) (No1) | dATP [nucleus] + UMP [nucleus] + 1.4775e-06 prot_P30085 [extracellular] → dADP [nucleus] + UDP [nucleus] | several | - | CMPK1 | -
HMR_8470No1: (No1) | CDP [nucleus] + dADP [nucleus] + 1.4775e-06 prot_P30085 [extracellular] → CMP [nucleus] + dATP [nucleus] | several | - | CMPK1 | -
HMR_8455_REVNo1: (reversible) (No1) | dATP [nucleus] + dCMP [nucleus] + 3.8052e-06 prot_P30085 [extracellular] → dADP [nucleus] + dCDP [nucleus] | several | - | CMPK1 | -
arm_HMR_7892_REV: (reversible) (arm) | ATP + dADP → pmet_HMR_7892_REV | nucleus | - | NME1-NME2 or NME1 or NME2 | -
HMR_7892_REVNo1: (reversible) (No1) | 1.0522e-06 prot_P15531 [extracellular] + pmet_HMR_7892_REV [nucleus] → ADP [nucleus] + dATP [nucleus] | several | - | NME1 | -
HMR_8470_REVNo1: (reversible) (No1) | CMP [nucleus] + dATP [nucleus] + 2.1368e-06 prot_P30085 [extracellular] → CDP [nucleus] + dADP [nucleus] | several | - | CMPK1 | -
HMR_8458No1: (No1) | ADP [nucleus] + CDP [nucleus] + 1.4775e-06 prot_P30085 [extracellular] → ATP [nucleus] + CMP [nucleus] | several | - | CMPK1 | -
HMR_8460No1: (No1) | CDP [nucleus] + dCDP [nucleus] + 1.4775e-06 prot_P30085 [extracellular] → CTP [nucleus] + dCMP [nucleus] | several | - | CMPK1 | -
HMR_8460_REVNo1: (reversible) (No1) | CTP [nucleus] + dCMP [nucleus] + 3.8052e-06 prot_P30085 [extracellular] → CDP [nucleus] + dCDP [nucleus] | several | - | CMPK1 | -
HMR_8464No1: (No1) | CDP [nucleus] + GDP [nucleus] + 7.3099e-06 prot_P30085 [extracellular] → CMP [nucleus] + GTP [nucleus] | several | - | CMPK1 | -
HMR_8466No1: (No1) | 2 CDP [nucleus] + 1.4775e-06 prot_P30085 [extracellular] → CMP [nucleus] + CTP [nucleus] | several | - | CMPK1 | -
HMR_8466_REVNo1: (reversible) (No1) | CMP [nucleus] + CTP [nucleus] + 2.1368e-06 prot_P30085 [extracellular] → 2 CDP [nucleus] | several | - | CMPK1 | -
HMR_8468No1: (No1) | CDP [nucleus] + UDP [nucleus] + 1.4775e-06 prot_P30085 [extracellular] → CMP [nucleus] + UTP [nucleus] | several | - | CMPK1 | -
arm_HMR_7884: (arm) | ADP + UTP → pmet_HMR_7884 | nucleus | - | NME1-NME2 or NME1 or NME2 | -
HMR_7884No1: (No1) | 1.9841e-07 prot_P15531 [extracellular] + pmet_HMR_7884 [nucleus] → ATP [nucleus] + UDP [nucleus] | several | - | NME1 | -
HMR_7884No2: (No2) | 1.9841e-07 prot_P22392 [extracellular] + pmet_HMR_7884 [nucleus] → ATP [nucleus] + UDP [nucleus] | several | - | NME2 | -
HMR_7866_REVNo1: (reversible) (No1) | UMP [nucleus] + UTP [nucleus] + 1.4775e-06 prot_P30085 [extracellular] → 2 UDP [nucleus] | several | - | CMPK1 | -
HMR_8457_REVNo1: (reversible) (No1) | dCMP [nucleus] + UTP [nucleus] + 3.8052e-06 prot_P30085 [extracellular] → dCDP [nucleus] + UDP [nucleus] | several | - | CMPK1 | -